A KEGG organism pathway
Organism: Nostoc sp. UHCC 0926 (Prokaryotes > Bacteria > Cyanobacteriota > Nostoc)
The steps and any description are KEGG's general ones. This genome's genes are matched to them by orthology.
Only part of this genome's gene assignments is listed here.

Reactions
  L-Aspartate => 4-Phospho-L-aspartate. ATP + L-Aspartate <=> ADP + 4-Phospho-L-aspartate (R00480, EC 2.7.2.4). Catalysed by aspartate kinase: PQG02_29100.
  Sulfate => Adenylyl sulfate. ATP + Sulfate <=> Diphosphate + Adenylyl sulfate (R00529, EC 2.7.7.4). Catalysed by sulfate adenylyltransferase: sat (PQG02_13045).
  Pyruvate + L-Aspartate 4-semialdehyde => (2S,4S)-4-Hydroxy-2,3,4,5-tetrahydrodipicolinate. L-Aspartate 4-semialdehyde + Pyruvate <=> (2S,4S)-4-Hydroxy-2,3,4,5-tetrahydrodipicolinate + H2O (R10147, EC 4.3.3.7). Catalysed by 4-hydroxy-tetrahydrodipicolinate synthase: dapA (PQG02_05150).
  (2S,4S)-4-Hydroxy-2,3,4,5-tetrahydrodipicolinate => 2,3,4,5-Tetrahydrodipicolinate. 2,3,4,5-Tetrahydrodipicolinate + NAD+ + H2O <=> (2S,4S)-4-Hydroxy-2,3,4,5-tetrahydrodipicolinate + NADH + H+ (R04198, EC 1.17.1.8). Catalysed by 4-hydroxy-tetrahydrodipicolinate reductase: dapB (PQG02_16545).
  (2S,4S)-4-Hydroxy-2,3,4,5-tetrahydrodipicolinate => 2,3,4,5-Tetrahydrodipicolinate. 2,3,4,5-Tetrahydrodipicolinate + NADP+ + H2O <=> (2S,4S)-4-Hydroxy-2,3,4,5-tetrahydrodipicolinate + NADPH + H+ (R04199, EC 1.17.1.8). Catalysed by 4-hydroxy-tetrahydrodipicolinate reductase: dapB.

The pathway described above: Monobactam biosynthesis - Nostoc sp. UHCC 0926
KEGG pathway nosq00261
Class: Metabolism > Biosynthesis of other secondary metabolites

Monobactams are beta-lactam antibiotics containing a monocyclic beta-lactam nucleus, which is structurally different from penicillin and cephalosporin core structures with another fused ring. This diagram shows biosynthesis of nocardicin A, a naturally occurring monobactam, via the pentapeptide formed by condensation of L-4-hydroxyphenylglycine (L-pHPG), L-arginine and L-serine. Other naturally occurring monobactams are also shown but the biosynthetic pathway is not yet fully characterized. Sulfazecin and other 3-aminomonobactamic acid derivatives are derived from serine or threonine, and tabtoxinine-beta-lactam is a phytotoxin. Aztreonam, a synthetic monobactam originally isolated as SQ 26,180 from Chromobacterium violaceum, is the first clinically used monobactam.
